One subsystem of modelManoli (SBGlab/Plastic_degradation_FLYCOP_II), a genome-scale metabolic model of Pseudomonas putida KT2440: 234 reactions and 201 genes (part 2 of 2).
The model file names no subsystems; reactions are grouped by the subsystem or pathway that their identifiers have in BiGG, VMH, KEGG or MetaCyc, so a group may be only a fragment of its pathway.

- H [periplasm] + L_Isoleucine [periplasm] <=> H [cytosol] + L_Isoleucine [cytosol]. L isoleucine reversible transport via proton symport periplasm, encoded by PP_4184.
- Indole [periplasm] => Indole [cytosol]. Indole transport diffusion irreversible, no gene assigned.
- ATP [cytosol] + H2O [cytosol] + Isethionic_acid [periplasm] => ADP [cytosol] + H [cytosol] + Phosphate [cytosol] + Isethionic_acid [cytosol]. isethionate transport via ABC system periplasm, encoded by (PP_0237 and PP_0240 and PP_0239) or (PP_0233 and PP_0232 and PP_0231).
- H [periplasm] + Lactose [cytosol] => H [cytosol] + Lactose [periplasm]. Lactose transport via proton aniport periplasm, encoded by PP_2428.
- ATP [cytosol] + H2O [cytosol] + L_Leucine [periplasm] => ADP [cytosol] + H [cytosol] + Phosphate [cytosol] + L_Leucine [cytosol]. L leucine transport via ABC system periplasm, encoded by (PP_1137 and PP_1138 and PP_1139 and PP_1140 and PP_1141) or (PP_1297 and PP_1299 and PP_1300 and PP_1298) or (PP_4863 and PP_4864 and PP_4866 and PP_4867 and PP_4865).
- H [periplasm] + L_Leucine [periplasm] <=> H [cytosol] + L_Leucine [cytosol]. L leucine reversible transport via proton symport periplasm, encoded by PP_4184.
- ATP [cytosol] + H2O [cytosol] + L_Lysine [periplasm] => ADP [cytosol] + H [cytosol] + Phosphate [cytosol] + L_Lysine [cytosol]. L lysine transport via ABC system periplasm (EC 3.6.3.21), encoded by (PP_4483 and PP_4484 and PP_4485 and PP_4486) or (PP_0280 and PP_0281 and PP_0282 and PP_0283) or (PP_3593 and PP_3594 and PP_3595 and PP_3597).
- H [periplasm] + L_Lactate [periplasm] <=> H [cytosol] + L_Lactate [cytosol]. L lactate reversible transport via proton symport periplasm, encoded by PP_4735.
- 2 H [periplasm] + D_Malate [periplasm] => 2 H [cytosol] + D_Malate [cytosol]. D Malate transport via proton symport 2 H periplasm, no gene assigned.
- 2 H [periplasm] + L_Malate [periplasm] => 2 H [cytosol] + L_Malate [cytosol]. Malate transport via proton symport 2 H periplasm, encoded by PP_1188 or PP_2056 or PP_2255.
- H [periplasm] + 5_Methylcytosine [periplasm] => H [cytosol] + 5_Methylcytosine [cytosol]. cytosine transport in via proton symport periplasm, encoded by PP_3187.
- H [periplasm] + Melibiose [cytosol] => H [cytosol] + Melibiose [periplasm]. melibiose transport in via antiport periplasm, encoded by PP_2428.
- Methanol [periplasm] <=> Methanol [cytosol]. Methanol reversible transport via diffusion periplasm, encoded by PP_s0001.
- ATP [cytosol] + H2O [cytosol] + L_Methionine [periplasm] => ADP [cytosol] + H [cytosol] + Phosphate [cytosol] + L_Methionine [cytosol]. L methionine transport via ABC system periplasm, encoded by (PP_1297 and PP_1299 and PP_1300 and PP_1298) or (PP_0113 and PP_0114 and PP_0112) or (PP_0219 and PP_0220 and PP_0221).
- H [periplasm] + S Methyl L methionine [periplasm] => H [cytosol] + S Methyl L methionine [cytosol]. S methylmethionine permease periplasm, encoded by PP_0660.
- ATP [cytosol] + H2O [cytosol] + methanesulfonate [periplasm] => ADP [cytosol] + H [cytosol] + Phosphate [cytosol] + methanesulfonate [cytosol]. methanesulfonate transport via ABC system periplasm, encoded by (PP_0233 and PP_0232 and PP_0231) or (PP_0237 and PP_0240 and PP_0239).
- m_Xylene [periplasm] <=> m_Xylene [cytosol]. passive diffusion, no gene assigned.
- H [periplasm] + Nicotinate [periplasm] <=> H [cytosol] + Nicotinate [cytosol]. Nicotinic acid transport via proton symport periplasm, encoded by PP_3940.
- Ammonium [cytosol] + H [periplasm] => H [cytosol] + Ammonium [periplasm]. ammonia transport out via proton antiport, encoded by PP_5066.
- H [periplasm] + nickel [cytosol] + potassium [periplasm] => H [cytosol] + potassium [cytosol] + nickel [periplasm]. nickel transport out via antiport periplasm, encoded by PP_0026.
- H [periplasm] + Nitrate [periplasm] => H [cytosol] + Nitrate [cytosol]. nitrate transport in via proton symport periplasm, encoded by PP_2092.
- 2 H [periplasm] + Oxaloacetate [periplasm] => 2 H [cytosol] + Oxaloacetate [cytosol]. oxaloacetate transport periplasm, encoded by PP_1188.
- 2 H [periplasm] + Orotate [periplasm] => 2 H [cytosol] + Orotate [cytosol]. Orotate transport via proton symport 2 H periplasm, encoded by PP_2056 or PP_2255.
- H [cytosol] + Oxalate [periplasm] <=> H [periplasm] + Oxalate [cytosol]. OxalateH antiporter periplasm, no gene assigned.
- o_methyltoluene [periplasm] => o_methyltoluene [cytosol]. methyltoluene passive diffusion, no gene assigned.
- ATP [cytosol] + H2O [cytosol] + 1 2 didodecanoyl sn glycerol 3 phosphate [cytosol] => ADP [cytosol] + H [cytosol] + Phosphate [cytosol] + 1 2 didodecanoyl sn glycerol 3 phosphate [periplasm]. phosphatidate transport via ABC system n C120 periplasm, encoded by PP_4935.
- ATP [cytosol] + H2O [cytosol] + 1 2 dihexadecanoyl sn glycerol 3 phosphate [cytosol] => ADP [cytosol] + H [cytosol] + Phosphate [cytosol] + 1 2 dihexadecanoyl sn glycerol 3 phosphate [periplasm]. phosphatidate transport via ABC system n C160 periplasm, encoded by PP_4935.
- ATP [cytosol] + H2O [cytosol] + 1 2 dihexadec 9 enoyl sn glycerol 3 phosphate [cytosol] => ADP [cytosol] + H [cytosol] + Phosphate [cytosol] + 1 2 dihexadec 9 enoyl sn glycerol 3 phosphate [periplasm]. phosphatidate transport via ABC system n C161 periplasm, encoded by PP_4935.
- ATP [cytosol] + H2O [cytosol] + 1 2 dioctadecanoyl sn glycerol 3 phosphate [cytosol] => ADP [cytosol] + H [cytosol] + Phosphate [cytosol] + 1 2 dioctadecanoyl sn glycerol 3 phosphate [periplasm]. phosphatidate transport via ABC system n C180 periplasm, encoded by PP_4935.
- ATP [cytosol] + H2O [cytosol] + 1 2 dioctadec 11 enoyl sn glycerol 3 phosphate [cytosol] => ADP [cytosol] + H [cytosol] + Phosphate [cytosol] + 1 2 dioctadec 11 enoyl sn glycerol 3 phosphate [periplasm]. phosphatidate transport via ABC system n C181 periplasm, encoded by PP_4935.
- Sodium [periplasm] + Phenylacetic_acid [periplasm] <=> Sodium [cytosol] + Phenylacetic_acid [cytosol]. Phenylacetic acid transport via sodium symport MSF, encoded by PP_3272.
- Pb2 [periplasm] => Pb2 [cytosol]. Lead transport diffusion, no gene assigned.
- ATP [cytosol] + H2O [cytosol] + phosphatidylethanolamine didodecanoyl n C120 [cytosol] => ADP [cytosol] + H [cytosol] + Phosphate [cytosol] + phosphatidylethanolamine didodecanoyl n C120 [periplasm]. phosphatidylethanolamine transport via ABC system n C120 periplasm, encoded by PP_4935.
- ATP [cytosol] + H2O [cytosol] + phosphatidylethanolamine ditetradecanoyl n C140 [cytosol] => ADP [cytosol] + H [cytosol] + Phosphate [cytosol] + phosphatidylethanolamine ditetradecanoyl n C140 [periplasm]. phosphatidylethanolamine transport via ABC system n C140 periplasm, encoded by PP_4935.
- ATP [cytosol] + H2O [cytosol] + phosphatidylethanolamine ditetradec 7 enoyl n C141 [cytosol] => ADP [cytosol] + H [cytosol] + Phosphate [cytosol] + phosphatidylethanolamine ditetradec 7 enoyl n C141 [periplasm]. phosphatidylethanolamine transport via ABC system n C141 periplasm, encoded by PP_4935.
- ATP [cytosol] + H2O [cytosol] + phosphatidylethanolamine dihexadecanoyl n C160 [cytosol] => ADP [cytosol] + H [cytosol] + Phosphate [cytosol] + phosphatidylethanolamine dihexadecanoyl n C160 [periplasm]. phosphatidylethanolamine transport via ABC system n C160 periplasm, encoded by PP_4935.
- ATP [cytosol] + H2O [cytosol] + phosphatidylethanolamine dihexadec 9enoyl n C161 [cytosol] => ADP [cytosol] + H [cytosol] + Phosphate [cytosol] + phosphatidylethanolamine dihexadec 9enoyl n C161 [periplasm]. phosphatidylethanolamine transport via ABC system n C161 periplasm, encoded by PP_4935.
- ATP [cytosol] + H2O [cytosol] + phosphatidylethanolamine dioctadecanoyl n C180 [cytosol] => ADP [cytosol] + H [cytosol] + Phosphate [cytosol] + phosphatidylethanolamine dioctadecanoyl n C180 [periplasm]. phosphatidylethanolamine transport via ABC system n C180 periplasm, encoded by PP_4935.
- ATP [cytosol] + H2O [cytosol] + phosphatidylethanolamine dioctadec 11 enoyl n C181 [cytosol] => ADP [cytosol] + H [cytosol] + Phosphate [cytosol] + phosphatidylethanolamine dioctadec 11 enoyl n C181 [periplasm]. phosphatidylethanolamine transport via ABC system n C181 periplasm, encoded by PP_4935.
- ATP [cytosol] + H2O [cytosol] + Phosphatidylglycerol didodecanoyl n C120 [cytosol] => ADP [cytosol] + H [cytosol] + Phosphate [cytosol] + Phosphatidylglycerol didodecanoyl n C120 [periplasm]. phosphatidylglycerol transport via ABC system n C120 periplasm, encoded by PP_4935.
- ATP [cytosol] + H2O [cytosol] + Phosphatidylglycerol ditetradecanoyl n C140 [cytosol] => ADP [cytosol] + H [cytosol] + Phosphate [cytosol] + Phosphatidylglycerol ditetradecanoyl n C140 [periplasm]. phosphatidylglycerol transport via ABC system n C140 periplasm, encoded by PP_4935.
- ATP [cytosol] + H2O [cytosol] + Phosphatidylglycerol ditetradec 7 enoyl n C141 [cytosol] => ADP [cytosol] + H [cytosol] + Phosphate [cytosol] + Phosphatidylglycerol ditetradec 7 enoyl n C141 [periplasm]. phosphatidylglycerol transport via ABC system n C141 periplasm, encoded by PP_4935.
- ATP [cytosol] + H2O [cytosol] + Phosphatidylglycerol dihexadecanoyl n C160 [cytosol] => ADP [cytosol] + H [cytosol] + Phosphate [cytosol] + Phosphatidylglycerol dihexadecanoyl n C160 [periplasm]. phosphatidylglycerol transport via ABC system n C160 periplasm, encoded by PP_4935.
- ATP [cytosol] + H2O [cytosol] + Phosphatidylglycerol dihexadec 9 enoyl n C161 [cytosol] => ADP [cytosol] + H [cytosol] + Phosphate [cytosol] + Phosphatidylglycerol dihexadec 9 enoyl n C161 [periplasm]. phosphatidylglycerol transport via ABC system n C161 periplasm, encoded by PP_4935.
- ATP [cytosol] + H2O [cytosol] + Phosphatidylglycerol dioctadecanoyl n C180 [cytosol] => ADP [cytosol] + H [cytosol] + Phosphate [cytosol] + Phosphatidylglycerol dioctadecanoyl n C180 [periplasm]. phosphatidylglycerol transport via ABC system n C180 periplasm, encoded by PP_4935.
- ATP [cytosol] + H2O [cytosol] + Phosphatidylglycerol dioctadec 11 enoyl n C181 [cytosol] => ADP [cytosol] + H [cytosol] + Phosphate [cytosol] + Phosphatidylglycerol dioctadec 11 enoyl n C181 [periplasm]. phosphatidylglycerol transport via ABC system n C181 periplasm, encoded by PP_4935.
- ATP [cytosol] + H2O [cytosol] + Phosphatidylglycerophosphate didodecanoyl n C120 [cytosol] => ADP [cytosol] + H [cytosol] + Phosphate [cytosol] + Phosphatidylglycerophosphate didodecanoyl n C120 [periplasm]. phosphatidylglycerophosphate transport via ABC system n C120 periplasm, encoded by PP_4935.
- ATP [cytosol] + H2O [cytosol] + Phosphatidylglycerophosphate ditetradecanoyl n C140 [cytosol] => ADP [cytosol] + H [cytosol] + Phosphate [cytosol] + Phosphatidylglycerophosphate ditetradecanoyl n C140 [periplasm]. phosphatidylglycerophosphate transport via ABC system n C140 periplasm, encoded by PP_4935.
- ATP [cytosol] + H2O [cytosol] + Phosphatidylglycerophosphate ditetradec 7 enoyl n C141 [cytosol] => ADP [cytosol] + H [cytosol] + Phosphate [cytosol] + Phosphatidylglycerophosphate ditetradec 7 enoyl n C141 [periplasm]. phosphatidylglycerophosphate transport via ABC system n C141 periplasm, encoded by PP_4935.
- ATP [cytosol] + H2O [cytosol] + Phosphatidylglycerophosphate dihexadecanoyl n C160 [cytosol] => ADP [cytosol] + H [cytosol] + Phosphate [cytosol] + Phosphatidylglycerophosphate dihexadecanoyl n C160 [periplasm]. phosphatidylglycerophosphate transport via ABC system n C160 periplasm, encoded by PP_4935.
- ATP [cytosol] + H2O [cytosol] + Phosphatidylglycerophosphate dihexadec 9 enoyl n C161 [cytosol] => ADP [cytosol] + H [cytosol] + Phosphate [cytosol] + Phosphatidylglycerophosphate dihexadec 9 enoyl n C161 [periplasm]. phosphatidylglycerophosphate transport via ABC system n C161 periplasm, encoded by PP_4935.
- ATP [cytosol] + H2O [cytosol] + Phosphatidylglycerophosphate dioctadecanoyl n C180 [cytosol] => ADP [cytosol] + H [cytosol] + Phosphate [cytosol] + Phosphatidylglycerophosphate dioctadecanoyl n C180 [periplasm]. phosphatidylglycerophosphate transport via ABC system n C180 periplasm, encoded by PP_4935.
- ATP [cytosol] + H2O [cytosol] + Phosphatidylglycerophosphate dioctadec 11 enoyl n C181 [cytosol] => ADP [cytosol] + H [cytosol] + Phosphate [cytosol] + Phosphatidylglycerophosphate dioctadec 11 enoyl n C181 [periplasm]. phosphatidylglycerophosphate transport via ABC system n C181 periplasm, encoded by PP_4935.
- H [periplasm] + L_Phenylalanine [periplasm] <=> H [cytosol] + L_Phenylalanine [cytosol]. L phenylalanine reversible transport via proton symport periplasm, encoded by PP_4492 or PP_4495 or PP_0927.
- H [periplasm] + Phenylpyruvate [periplasm] <=> H [cytosol] + Phenylpyruvate [cytosol]. phenylpyruvate transport in via proton symport, no gene assigned.
- Sodium [periplasm] + R Pantothenate [periplasm] => Sodium [cytosol] + R Pantothenate [cytosol]. Pantothenate sodium symporter periplasm, encoded by PP_4524.
- Sodium [periplasm] + Propionate n C30 [periplasm] => Sodium [cytosol] + Propionate n C30 [cytosol]. NaPropionate symporter periplasm, no gene assigned.
- Reduced pyrroloquinoline quinone [cytosol] <=> Reduced pyrroloquinoline quinone [periplasm]. pyrrolo quinoline quinone transport inner membrane, no gene assigned.
- Pyrroloquinoline_quinone [cytosol] <=> Pyrroloquinoline_quinone [periplasm]. pyrrolo quinoline quinone transport inner membrane, no gene assigned.
- ATP [cytosol] + H2O [cytosol] + L_Prolinylglycine [periplasm] => ADP [cytosol] + H [cytosol] + Phosphate [cytosol] + L_Prolinylglycine [cytosol]. L Prolinylglycine Pro Gly transport via ABC system periplasm, encoded by (PP_0882 or PP_0884 or PP_0885) and PP_0881 and PP_0880 and PP_0879 and PP_0878.
- ATP [cytosol] + H2O [cytosol] + L_Proline [periplasm] => ADP [cytosol] + H [cytosol] + Phosphate [cytosol] + L_Proline [cytosol]. L proline transport via ABC system periplasm, encoded by (PP_1297 and PP_1299 and PP_1300 and PP_1298) or (PP_2774 and PP_2775) or (PP_0868 and (PP_0869 or PP_0871) and PP_0870).
- Sodium [periplasm] + L_Proline [periplasm] => L_Proline [cytosol] + Sodium [cytosol]. NaProline L symporter periplasm, encoded by PP_4946.
- ATP [cytosol] + H2O [cytosol] + Putrescine [periplasm] => ADP [cytosol] + H [cytosol] + Phosphate [cytosol] + Putrescine [cytosol]. putrescine transport via ABC system periplasm (EC 3.6.3.31), encoded by (PP_0411 and PP_0413 and PP_0414 and PP_0412) or (PP_5180 and PP_5179 and PP_5178 and PP_5177) or (PP_5181 and PP_5179 and PP_5178 and PP_5177) or (PP_3147 and PP_5179 and PP_5178 and PP_5177) or (PP_5341 and PP_5179 and PP_5178 and PP_5177) or (PP_0873 and PP_5179 and PP_5178 and PP_5177).
- H [periplasm] + Putrescine [periplasm] => H [cytosol] + Putrescine [cytosol]. putrescine transport in via proton symport, encoded by PP_1229 or PP_2586 or PP_2802.
- Pyridoxamine [periplasm] => Pyridoxamine [cytosol]. pyridoxamine import, no gene assigned.
- H [periplasm] + Quinate [periplasm] <=> H [cytosol] + Quinate [cytosol]. Quinateproton symport transport, encoded by PP_2553.
- R 3 hydroxyoctanoic acid [periplasm] <=> R 3 hydroxyoctanoic acid [cytosol]. R 3 Hydroxy acid transport diffusion C80 periplasm, no gene assigned.
- ATP [cytosol] + H2O [cytosol] + D_Ribose [periplasm] => ADP [cytosol] + H [cytosol] + Phosphate [cytosol] + D_Ribose [cytosol]. D ribose transport via ABC system periplasm (EC 3.6.3.17), encoded by PP_2455 and PP_2454 and PP_2456 and PP_2459.
- H [periplasm] + antimonite_SbO3 [periplasm] => H [cytosol] + antimonite_SbO3 [cytosol]. antimonite ireversible transport via symport periplasm, no gene assigned.
- H [periplasm] + L_Serine [periplasm] <=> H [cytosol] + L_Serine [cytosol]. L serine reversible transport via proton symport periplasm, encoded by PP_3589.
- Sodium [periplasm] + L_Serine [periplasm] => Sodium [cytosol] + L_Serine [cytosol]. L serine via sodium symport periplasm, encoded by PP_2443.
- H [periplasm] + Shikimate [periplasm] => H [cytosol] + Shikimate [cytosol]. shikimate transport in via proton symport periplasm, encoded by PP_2553.
- ATP [cytosol] + H2O [cytosol] + Sulfite [periplasm] => ADP [cytosol] + H [cytosol] + Phosphate [cytosol] + Sulfite [cytosol]. sulfite transport via ABC system periplasm, encoded by (PP_5168 and PP_5170 and PP_5169 and PP_4305) or (PP_5168 and PP_5171 and PP_5170 and PP_5169).
- Sodium [periplasm] + Sulfate [periplasm] => Sodium [cytosol] + Sulfate [cytosol]. sulfate transport via sodium symport, encoded by PP_3931.
- ATP [cytosol] + H2O [cytosol] + Spermidine [periplasm] => ADP [cytosol] + H [cytosol] + Phosphate [cytosol] + Spermidine [cytosol]. spermidine transport via ABC system periplasm (EC 3.6.3.31), encoded by PP_0411 and PP_0413 and PP_0414 and PP_0412.
- 2 H [periplasm] + Succinate [periplasm] => 2 H [cytosol] + Succinate [cytosol]. succinate transport via proton symport 2 H periplasm, encoded by PP_1188 or PP_2056 or PP_2255.
- ATP [cytosol] + H2O [cytosol] + sulfoacetate [periplasm] => ADP [cytosol] + H [cytosol] + Phosphate [cytosol] + sulfoacetate [cytosol]. sulfoacetate transport via ABC system periplasm, encoded by (PP_0233 and PP_0232 and PP_0231) or (PP_0237 and PP_0240 and PP_0239).
- trans 4 Hydroxycinnamate [periplasm] <=> trans 4 Hydroxycinnamate [cytosol]. T4HCINNM transport via diffusion periplasm, no gene assigned.
- ATP [cytosol] + H2O [cytosol] + Taurine [periplasm] => ADP [cytosol] + H [cytosol] + Phosphate [cytosol] + Taurine [cytosol]. taurine transport via ABC system periplasm (EC 3.6.3.36), encoded by (PP_0233 and PP_0232 and PP_0231) or (PP_0237 and PP_0240 and PP_0239).
- Thiocyanate [periplasm] <=> Thiocyanate [cytosol]. Thiocyanate transport via diffusion periplasm to periplasm, encoded by PP_s0001.
- protein disulfide isomerase II oxidized [periplasm] + fused thioldisulfide interchange protein reduced [cytosol] => protein disulfide isomerase II reduced [periplasm] + fused thioldisulfide interchange protein oxidized [cytosol]. thioldisulfide reductase DsbC, encoded by (PP_1469 and PP_0561) or (PP_1469 and PP_4235).
- fused thioldisulfide interchange protein reduced [cytosol] + periplasmic disulfide isomerasethiol disulphide oxidase oxidized [periplasm] => fused thioldisulfide interchange protein oxidized [cytosol] + periplasmic disulfide isomerasethiol disulphide oxidase reduced [periplasm]. thioldisulfide reductase DsbG, encoded by (PP_4235 and PP_4237) or (PP_0561 and PP_4237).
- H [periplasm] + Thymine [periplasm] => H [cytosol] + Thymine [cytosol]. thymine transport out via proton antiport periplasm, encoded by PP_4035.
- 2 4 6 Trinitrotoluene [periplasm] => 2 4 6 Trinitrotoluene [cytosol]. Trinitrotoluene transport via diffusion periplasm to cytosol irreversible, no gene assigned.
- H [periplasm] + L_Tryptophan [periplasm] <=> H [cytosol] + L_Tryptophan [cytosol]. L tryptophan reversible transport via proton symport periplasm, encoded by PP_0927 or PP_4492.
- H [periplasm] + tetracycline [periplasm] => H [cytosol] + tetracycline [cytosol]. Tetracycline transport, no gene assigned.
- H [periplasm] + L_Tyrosine [periplasm] <=> H [cytosol] + L_Tyrosine [cytosol]. L tyrosine reversible transport via proton symport periplasm, encoded by PP_4492 or PP_4495 or PP_0927.
- H [periplasm] + Uracil [periplasm] => H [cytosol] + Uracil [cytosol]. uracil transport in via proton symport periplasm, encoded by PP_0745 or PP_4290 or PP_3992 or PP_4643.
- 2 H [periplasm] + Urea [periplasm] => 2 H [cytosol] + Urea [cytosol]. urea reversible transport via proton symport 2 H, encoded by PP_4302.
- Urea [periplasm] <=> Urea [cytosol]. Urea transport via facilitate diffusion periplasm, encoded by PP_1076.
- ATP [cytosol] + H2O [cytosol] + L_Valine [periplasm] => ADP [cytosol] + H [cytosol] + Phosphate [cytosol] + L_Valine [cytosol]. L valine transport via ABC system periplasm, encoded by (PP_1137 and PP_1138 and PP_1139 and PP_1140 and PP_1141) or (PP_4863 and PP_4864 and PP_4866 and PP_4867 and PP_4865) or (PP_1137 and PP_1138 and PP_1139 and PP_1140 and PP_1141) or (PP_1297 and PP_1299 and PP_1300 and PP_1298).
- H [periplasm] + L_Valine [periplasm] <=> H [cytosol] + L_Valine [cytosol]. L valine reversible transport via proton symport periplasm, encoded by PP_4184.
- H [periplasm] + Vanillate [periplasm] <=> H [cytosol] + Vanillate [cytosol]. Vanillateproton symport transport, encoded by PP_3740.
- H [periplasm] + Vanillin [periplasm] <=> H [cytosol] + Vanillin [cytosol]. Vanillinproton symport transport, encoded by PP_3740.
- H [periplasm] + Xanthine [periplasm] => H [cytosol] + Xanthine [cytosol]. xanthine transport in via proton symport periplasm, encoded by PP_3992 or PP_0745 or PP_4290 or PP_4643.
- H [periplasm] + Zinc [cytosol] + potassium [periplasm] => H [cytosol] + potassium [cytosol] + Zinc [periplasm]. zinc transport out via antiport periplasm, encoded by PP_0026.
- ATP [cytosol] + H2O [cytosol] + chromate_CrO4 [periplasm] => ADP [cytosol] + H [cytosol] + Phosphate [cytosol] + chromate_CrO4 [cytosol]. chromate transport via ABC system periplasm, encoded by (PP_5168 and PP_5171 and PP_5170 and PP_5169) or (PP_5168 and PP_5170 and PP_5169 and PP_4305).
- H [periplasm] + chromate_CrO4 [cytosol] => H [cytosol] + chromate_CrO4 [periplasm]. chromate transport out via proton antiport cytoplasm to periplasm, encoded by PP_2556.
- ATP [cytosol] + H2O [cytosol] + L_Cysteine [periplasm] => ADP [cytosol] + H [cytosol] + Phosphate [cytosol] + L_Cysteine [cytosol]. L cysteine uptake via ABC system periplasm (EC 3.6.3.21), encoded by PP_0225 and PP_0227 and PP_0226.
- L_Cysteine [cytosol] => L_Cysteine [periplasm]. L cysteine export via facilitated transport, encoded by PP_2872.
- H [periplasm] + L_Homoserine [cytosol] => H [cytosol] + L_Homoserine [periplasm]. L homoserineserine efflux via proton symport, encoded by PP_2239.
- H [periplasm] + L_Homoserine [periplasm] => H [cytosol] + L_Homoserine [cytosol]. L homoserine via proton symport, no gene assigned.
- ATP [cytosol] + H2O [cytosol] + Protoheme [periplasm] => ADP [cytosol] + H [cytosol] + Phosphate [cytosol] + Protoheme [cytosol]. protoheme transport via ABC system periplasm to cytosol, encoded by PP_4689 and PP_4687 and PP_4688 and PP_4686.
- ATP [cytosol] + H2O [cytosol] + Protoheme [cytosol] => ADP [cytosol] + H [cytosol] + Phosphate [cytosol] + Protoheme [periplasm]. protoheme transport via ABC system periplasm (EC 3.6.3.41), encoded by PP_4327 and PP_4326 and PP_4325.
- ATP [cytosol] + H2O [cytosol] + L_Threonine [periplasm] => ADP [cytosol] + H [cytosol] + Phosphate [cytosol] + L_Threonine [cytosol]. L threonine transport via ABC system periplasm, encoded by PP_1137 and PP_1138 and PP_1139 and PP_1140 and PP_1141.
- H [periplasm] + L_Threonine [cytosol] => H [cytosol] + L_Threonine [periplasm]. L threonine efflux transport via proton antiport periplasm, encoded by PP_2239.
- Sodium [periplasm] + L_Threonine [periplasm] => Sodium [cytosol] + L_Threonine [cytosol]. L threonine via sodium symport periplasm, encoded by PP_2443.

Subsystem: Transport, Inner Membrane